AGORA2 Escherichia coli DEC12A: Glycerophospholipid metabolism (part 1 of 2)
Organism: Escherichia coli DEC12A
203 reactions and 70 genes.

1. CDPcholine:1-alkenyl-2-acylglycerol cholinephosphotransferase
   1-Alkenyl-2-acylglycerol + CDPcholine <=> Choline plasmalogen + CMP + H+  (cytosol)
   Genes: WP_001297350.1

2. Acetyl-CoA:1-alkyl-sn-glycero-3-phosphate 2-O-acetyltransferase
   1-alkyl-sn-glycerol 3-phosphate(1-) + Acetyl-CoA + H+ <=> 2-Acetyl-1-alkyl-sn-glycero-3-phosphate + CoA  (cytosol)
   Genes: BE86_RS15690 or WP_000989414.1

3. 14-methyl-hexa-decanoyl-ACP[acyl-carrier-protein] transferase, EC 2.3.1.180
   14-methyl-hexa-decanoyl-ACP + CoA <=> acyl carrier protein + fa12coa,Anteiso-C17:0 CoA Anteisoheptadecanoyl-CoA  (cytosol)
   Genes: BE86_RS18870
   MetaNetX MNXR53361

4. 2-methylbutanoyl-CoA[acyl-carrier-protein] transferase, EC 2.3.1.180
   2-methylbutanoyl-CoA(4-) + acyl carrier protein <=> 2-methylbutanoyl-ACP,2-methylbutyryl-ACP + CoA  (cytosol)
   Genes: BE86_RS18870
   MetaNetX MNXR53357

5. 12-methyl-tetra-decanoyl-ACP[acyl-carrier-protein] transferase, EC 2.3.1.180
   12-methyl-tetra-decanoyl-ACP + CoA <=> acyl carrier protein + fa4coa,Anteiso-C15:0 CoA Anteisopentadecanoyl-CoA  (cytosol)
   Genes: BE86_RS18870
   MetaNetX MNXR53360

6. 2-methylpropionyl-CoA[acyl-carrier-protein] transferase, EC 2.3.1.180
   acyl carrier protein + isobutyryl-CoA(4-) <=> 2-methylpropionyl-ACP,isobutyryl-ACP + CoA  (cytosol)
   Genes: BE86_RS18870
   MetaNetX MNXR53359

7. 14-methyl-pentadecanoyl-ACP[acyl-carrier-protein] transferase, EC 2.3.1.180
   14-methyl-pentadecanoyl-ACP + CoA <=> acyl carrier protein + fa6coa,Iso-C16:0 CoA Isohexadecanoyl-CoA  (cytosol)
   Genes: BE86_RS18870
   MetaNetX MNXR53365

8. 15-methyl-hexa-decanoyl-ACP[acyl-carrier-protein] transferase, EC 2.3.1.180
   15-methyl-hexa-decanoyl-ACP + CoA <=> acyl carrier protein + fa11coa, Iso-C17:0 CoA Isoheptadecanoyl-CoA  (cytosol)
   Genes: BE86_RS18870
   MetaNetX MNXR53363

9. 13-methyl-tetra-decanoyl-ACP[acyl-carrier-protein] transferase, EC 2.3.1.180
   13-methyl-tetra-decanoyl-ACP + CoA <=> acyl carrier protein + fa3coa,Iso-C15:0 CoA Isopentadecanoyl-CoA  (cytosol)
   Genes: BE86_RS18870
   MetaNetX MNXR53362

10. 12-methyl-tridecanoyl-ACP[acyl-carrier-protein] transferase, EC 2.3.1.180
   12-methyl-tridecanoyl-ACP + CoA <=> acyl carrier protein + fa1coa,Iso-C14:0 CoA Isotetradecanoyl-CoA  (cytosol)
   Genes: BE86_RS18870
   MetaNetX MNXR53364

11. 3-methylbutanoyl-CoA[acyl-carrier-protein] transferase, EC 2.3.1.180
   acyl carrier protein + Isovaleryl-CoA <=> 3-methylbutanoyl-ACP,isovaleryl-ACP + CoA  (cytosol)
   Genes: BE86_RS18870
   MetaNetX MNXR53358

12. hexadecanoyl-ACP[acyl-carrier-protein] transferase, EC 2.3.1.180
   CoA + Palmitoyl-ACP (n-C16:0ACP) <=> acyl carrier protein + Palmitoyl-CoA (n-C16:0CoA)  (cytosol)
   Genes: BE86_RS18870
   MetaNetX MNXR78083

13. stearyl-ACP[acyl-carrier-protein] transferase, EC 2.3.1.180
   CoA + Octadecanoyl-ACP (n-C18:0ACP) <=> acyl carrier protein + Stearoyl-CoA (n-C18:0CoA)  (cytosol)
   Genes: BE86_RS18870
   MetaNetX MNXR53368

14. tetradecanoyl-ACP[acyl-carrier-protein] transferase, EC 2.3.1.180
   CoA + Myristoyl-ACP (n-C14:0ACP) <=> acyl carrier protein + Tetradecanoyl-CoA (n-C14:0CoA)  (cytosol)
   Genes: BE86_RS18870
   MetaNetX MNXR53366

15. myristoyl-1-acylglycerol-3-phosphate O-acyltransferase, EC 2.3.1.51
   1-tetradecanoyl-sn-glycerol 3-phosphate + Tetradecanoyl-CoA (n-C14:0CoA) => CoA + 1,2-ditetradecanoyl-sn-glycerol 3-phosphate  (cytosol)
   Genes: WP_000965712.1 or BE86_RS08520
   MetaNetX MNXR94333

16. CDP-diacylglycerol synthetase (n-C14:0), EC 2.7.7.41
   CTP + H+ + 1,2-ditetradecanoyl-sn-glycerol 3-phosphate => CDP-1,2-ditetradecanoylglycerol + Diphosphate  (cytosol)
   Genes: BE86_RS23420 or BE86_RS17360 or WP_000922446.1
   MetaNetX MNXR82152

17. CDP-Diacylglycerol pyrophostatase (n-C14:0), EC 3.6.1.26
   CDP-1,2-ditetradecanoylglycerol + H2O => CMP + 2 H+ + 1,2-ditetradecanoyl-sn-glycerol 3-phosphate  (cytosol)
   Genes: BE86_RS03965 or WP_000708998.1
   MetaNetX MNXR81884

18. Phosphatidylglycerol synthase (n-C14:0), EC 2.7.8.5
   CDP-1,2-ditetradecanoylglycerol + Glycerol 3-phosphate => CMP + H+ + Phosphatidylglycerophosphate (ditetradecanoyl, n-C14:0)  (cytosol)
   Genes: WP_001160187.1 or BE86_RS17365 or BE86_RS14580
   MetaNetX MNXR69693

19. phosphatidylglycerol phosphate phosphatase (n-C14:0), EC 3.1.3.27
   H2O + Phosphatidylglycerophosphate (ditetradecanoyl, n-C14:0) => Phosphatidylglycerol (ditetradecanoyl, n-C14:0) + phosphate  (cytosol)
   Genes: (BE86_RS22255 or WP_000154044.1) or (WP_001256538.1 or BE86_RS17905)
   MetaNetX MNXR94243

20. myristoyl-cardiolipin synthase, EC 2.7.8.-
   2 Phosphatidylglycerol (ditetradecanoyl, n-C14:0) <=> cardiolipin (tetratetradecanoyl, n-C14:0) + Glycerol  (cytosol)
   Genes: BE86_RS18050 or BE86_RS20400
   MetaNetX MNXR94338

21. palmitoyl-cardiolipin synthase, EC 2.7.8.-
   2 Phosphatidylglycerol (dihexadecanoyl, n-C16:0) <=> cardiolipin (tetrahexadecanoyl, n-C16:0) + Glycerol  (cytosol)
   Genes: BE86_RS20400 or BE86_RS18050
   MetaNetX MNXR80553

22. stearoyl-cardiolipin synthase, EC 2.7.8.-
   2 Phosphatidylglycerol (dioctadecanoyl, n-C18:0) <=> cardiolipin (tetraoctadecanoyl, n-C18:0) + Glycerol  (cytosol)
   Genes: BE86_RS18050 or BE86_RS20400
   MetaNetX MNXR80555

23. anteisopentadecanoyl-cardiolipin synthase, EC 2.7.8.-
   2 Phosphatidylglycerol (12-methyl-tetradecanoyl, anteiso-C15) <=> cardiolipin (12-methyl-tetradecanoyl, anteiso-C15) + Glycerol  (cytosol)
   Genes: BE86_RS20400 or BE86_RS18050
   MetaNetX MNXR80560

24. anteisoheptadecanoyl-cardiolipin synthase, EC 2.7.8.-
   2 Phosphatidylglycerol (14-methyl-hexadecanoyl, anteiso-C17) <=> cardiolipin (14-methyl-hexadecanoyl, anteiso-C17) + Glycerol  (cytosol)
   Genes: BE86_RS20400 or BE86_RS18050
   MetaNetX MNXR80557

25. isotetradecanoyl-cardiolipin synthase, EC 2.7.8.-
   2 Phosphatidylglycerol (12-methyltridecanoyl, iso-C14) <=> cardiolipin (12-methyl-tridecanoyl, iso-C14) + Glycerol  (cytosol)
   Genes: BE86_RS20400 or BE86_RS18050
   MetaNetX MNXR80558

26. isopentadecanoyl-cardiolipin synthase, EC 2.7.8.-
   2 Phosphatidylglycerol (13-methyltetradecanoyl, iso-C15) <=> cardiolipin (13-methyl-tetradecanoyl, iso-C15) + Glycerol  (cytosol)
   Genes: BE86_RS20400 or BE86_RS18050
   MetaNetX MNXR80559

27. isohexadecanoyl-cardiolipin synthase, EC 2.7.8.-
   2 Phosphatidylglycerol (14-methylpentadecanoyl, iso-C16) <=> cardiolipin (14-methyl-pentadecanoyl, iso-C16) + Glycerol  (cytosol)
   Genes: BE86_RS18050 or BE86_RS20400
   MetaNetX MNXR80561

28. isoheptadecanoyl-cardiolipin synthase, EC 2.7.8.-
   2 Phosphatidylglycerol (15-methyl-hexadecanoyl, iso-C17) <=> cardiolipin (15-methyl-hexadecanoyl, iso-C17) + Glycerol  (cytosol)
   Genes: BE86_RS20400 or BE86_RS18050
   MetaNetX MNXR80556

29. Glycerol dehydrogenase, EC 1.1.1.6
   Glycerol + NAD+ => glycerone + H+ + NADH  (cytosol)
   Genes: (BE86_RS21410 or BE86_RS03810 or WP_000373985.1) or (BE86_RS03810 or WP_000373985.1 or BE86_RS21410)
   MetaNetX MNXR69172

30. Glycerol Kinase, EC 2.7.1.30
   ATP + Glycerol => ADP + Glycerol 3-phosphate + H+  (cytosol)
   Genes: BE86_RS03925 or WP_000136788.1
   Rhea 21647; KEGG R00847; MetaNetX MNXR100348

31. glycerol-3-phosphate acyltransferase (C12:0), EC 2.3.1.15
   Dodecanoyl-ACP (n-C12:0ACP) + Glycerol 3-phosphate => 1-acyl-sn-glycerol 3-phosphate(2-) + acyl carrier protein  (cytosol)
   Genes: (WP_001272796.1 or BE86_RS03265) or (BE86_RS08345 and BE86_RS18880)
   MetaNetX MNXR55513

32. 1-tetradecanoyl-sn-glycerol 3-phosphate O-acyltransferase (n-C12:0), EC 2.3.1.51
   1-acyl-sn-glycerol 3-phosphate(2-) + Dodecanoyl-ACP (n-C12:0ACP) => acyl carrier protein + 1,2-didodecanoyl-sn-glycerol 3-phosphate  (cytosol)
   Genes: WP_000965712.1 or BE86_RS08520
   MetaNetX MNXR68311

33. CDP-diacylglycerol synthetase (n-C12:0), EC 2.7.7.41
   CTP + H+ + 1,2-didodecanoyl-sn-glycerol 3-phosphate => CDP-1,2-didodecanoylglycerol + Diphosphate  (cytosol)
   Genes: BE86_RS23420 or BE86_RS17360 or WP_000922446.1
   MetaNetX MNXR68647

34. CDP-Diacylglycerol pyrophostatase (n-C12:0), EC 3.6.1.26
   CDP-1,2-didodecanoylglycerol + H2O => CMP + 2 H+ + 1,2-didodecanoyl-sn-glycerol 3-phosphate  (cytosol)
   Genes: BE86_RS03965 or WP_000708998.1
   MetaNetX MNXR68488

35. Phosphatidylglycerol synthase (n-C12:0), EC 2.7.8.5
   CDP-1,2-didodecanoylglycerol + Glycerol 3-phosphate => CMP + H+ + Phosphatidylglycerophosphate (didodecanoyl, n-C12:0)  (cytosol)
   Genes: BE86_RS14580 or BE86_RS17365 or WP_001160187.1
   MetaNetX MNXR69692

36. phosphatidylglycerol phosphate phosphatase (n-C14:0), EC 3.1.3.27
   H2O + Phosphatidylglycerophosphate (didodecanoyl, n-C12:0) => Phosphatidylglycerol (didodecanoyl, n-C12:0) + phosphate  (cytosol)
   Genes: (BE86_RS22255 or WP_000154044.1) or (WP_001256538.1 or BE86_RS17905)
   MetaNetX MNXR69680

37. Phosphatidylserine syntase (n-C12:0), EC 2.7.8.8
   CDP-1,2-didodecanoylglycerol + L-serine => CMP + H+ + phosphatidylserine (didodecanoyl, n-C12:0)  (cytosol)
   Genes: BE86_RS10825
   MetaNetX MNXR69812

38. Phosphatidylserine decarboxylase (n-C12:0), EC 4.1.1.65
   H+ + phosphatidylserine (didodecanoyl, n-C12:0) => CO2 + phosphatidylethanolamine (didodecanoyl, n-C12:0)  (cytosol)
   Genes: BE86_RS02265
   MetaNetX MNXR84034

39. Lysophospholipase L1 (2-acylglycerophosphotidate, n-C12:0), EC 3.1.1.5
   1-acyl-sn-glycerol 3-phosphate(2-) + H2O => laurate + Glycerol 3-phosphate + H+  (cytosol)
   Genes: WP_000487654.1 or BE86_RS04460
   MetaNetX MNXR3269

40. glycerol-3-phosphate acyltransferase (C14:0), EC 2.3.1.15
   Glycerol 3-phosphate + Myristoyl-ACP (n-C14:0ACP) => 1-tetradecanoyl-sn-glycerol 3-phosphate + acyl carrier protein  (cytosol)
   Genes: (WP_001272796.1 or BE86_RS03265) or (BE86_RS08345 and BE86_RS18880)
   MetaNetX MNXR69065

41. 1-tetradecanoyl-sn-glycerol 3-phosphate O-acyltransferase (n-C14:0), EC 2.3.1.51
   1-tetradecanoyl-sn-glycerol 3-phosphate + Myristoyl-ACP (n-C14:0ACP) => acyl carrier protein + 1,2-ditetradecanoyl-sn-glycerol 3-phosphate  (cytosol)
   Genes: BE86_RS08520 or WP_000965712.1
   MetaNetX MNXR81582

42. Lysophospholipase L1 (2-acylglycerophosphotidate, n-C14:0), EC 3.1.1.5
   1-tetradecanoyl-sn-glycerol 3-phosphate + H2O => Glycerol 3-phosphate + H+ + tetradecanoate (n-C14:0)  (cytosol)
   Genes: WP_000487654.1 or BE86_RS04460
   MetaNetX MNXR3270

43. glycerol-3-phosphate acyltransferase (C14:1), EC 2.3.1.15
   Glycerol 3-phosphate + cis-tetradec-7-enoyl-[acyl-carrier protein] (n-C14:1) => 1-tetradec-7-enoyl-sn-glycerol 3-phosphate + acyl carrier protein  (cytosol)
   Genes: (BE86_RS03265 or WP_001272796.1) or (BE86_RS18880 and BE86_RS08345)
   MetaNetX MNXR69066

44. 1-tetradec-7-enoyl-sn-glycerol 3-phosphate O-acyltransferase (n-C14:1), EC 2.3.1.51
   1-tetradec-7-enoyl-sn-glycerol 3-phosphate + cis-tetradec-7-enoyl-[acyl-carrier protein] (n-C14:1) => acyl carrier protein + 1,2-ditetradec-7-enoyl-sn-glycerol 3-phosphate  (cytosol)
   Genes: WP_000965712.1 or BE86_RS08520
   MetaNetX MNXR68313

45. CDP-diacylglycerol synthetase (n-C14:1), EC 2.7.7.41
   CTP + H+ + 1,2-ditetradec-7-enoyl-sn-glycerol 3-phosphate => CDP-1,2-ditetradec-7-enoylglycerol + Diphosphate  (cytosol)
   Genes: WP_000922446.1 or BE86_RS17360 or BE86_RS23420
   MetaNetX MNXR68649

46. CDP-Diacylglycerol pyrophostatase (n-C14:1), EC 3.6.1.26
   CDP-1,2-ditetradec-7-enoylglycerol + H2O => CMP + 2 H+ + 1,2-ditetradec-7-enoyl-sn-glycerol 3-phosphate  (cytosol)
   Genes: BE86_RS03965 or WP_000708998.1
   MetaNetX MNXR68490

47. Phosphatidylglycerol synthase (n-C14:1), EC 2.7.8.5
   CDP-1,2-ditetradec-7-enoylglycerol + Glycerol 3-phosphate => CMP + H+ + Phosphatidylglycerophosphate (ditetradec-7-enoyl, n-C14:1)  (cytosol)
   Genes: BE86_RS14580 or BE86_RS17365 or WP_001160187.1
   MetaNetX MNXR69694

48. phosphatidylglycerol phosphate phosphatase (n-C14:1), EC 3.1.3.27
   H2O + Phosphatidylglycerophosphate (ditetradec-7-enoyl, n-C14:1) => Phosphatidylglycerol (ditetradec-7-enoyl, n-C14:1) + phosphate  (cytosol)
   Genes: (BE86_RS22255 or WP_000154044.1) or (BE86_RS17905 or WP_001256538.1)
   MetaNetX MNXR94244

49. Phosphatidylserine syntase (n-C14:1), EC 2.7.8.8
   CDP-1,2-ditetradec-7-enoylglycerol + L-serine => CMP + H+ + phosphatidylserine (ditetradec-7-enoyl, n-C14:1)  (cytosol)
   Genes: BE86_RS10825
   MetaNetX MNXR69814

50. Phosphatidylserine decarboxylase (n-C14:1), EC 4.1.1.65
   H+ + phosphatidylserine (ditetradec-7-enoyl, n-C14:1) => CO2 + phosphatidylethanolamine (ditetradec-7-enoyl, n-C14:1)  (cytosol)
   Genes: BE86_RS02265
   MetaNetX MNXR94266

51. Lysophospholipase L1 (2-acylglycerophosphotidate, n-C14:1), EC 3.1.1.5
   1-tetradec-7-enoyl-sn-glycerol 3-phosphate + H2O => Glycerol 3-phosphate + H+ + tetradecenoate (n-C14:1)  (cytosol)
   Genes: WP_000487654.1 or BE86_RS04460
   MetaNetX MNXR69333

52. glycerol-3-phosphate acyltransferase (C16:0), EC 2.3.1.15
   Glycerol 3-phosphate + Palmitoyl-ACP (n-C16:0ACP) => 1-hexadecanoyl-sn-glycerol 3-phosphate + acyl carrier protein  (cytosol)
   Genes: (BE86_RS03265 or WP_001272796.1) or (BE86_RS18880 and BE86_RS08345)
   MetaNetX MNXR69067

53. palmitoyl-1-acylglycerol-3-phosphate O-acyltransferase, EC 2.3.1.51
   1-hexadecanoyl-sn-glycerol 3-phosphate + Palmitoyl-CoA (n-C16:0CoA) => CoA + 1,2-dihexadecanoyl-sn-glycerol 3-phosphate  (cytosol)
   Genes: WP_000965712.1 or BE86_RS08520
   MetaNetX MNXR94332

54. CDP-diacylglycerol synthetase (n-C16:0), EC 2.7.7.41
   CTP + H+ + 1,2-dihexadecanoyl-sn-glycerol 3-phosphate => CDP-1,2-dihexadecanoylglycerol + Diphosphate  (cytosol)
   Genes: BE86_RS23420 or WP_000922446.1 or BE86_RS17360
   MetaNetX MNXR82153

55. CDP-Diacylglycerol pyrophostatase (n-C16:0), EC 3.6.1.26
   CDP-1,2-dihexadecanoylglycerol + H2O => CMP + 2 H+ + 1,2-dihexadecanoyl-sn-glycerol 3-phosphate  (cytosol)
   Genes: BE86_RS03965 or WP_000708998.1
   MetaNetX MNXR81885

56. Phosphatidylglycerol synthase (n-C16:0), EC 2.7.8.5
   CDP-1,2-dihexadecanoylglycerol + Glycerol 3-phosphate => CMP + H+ + Phosphatidylglycerophosphate (dihexadecanoyl, n-C16:0)  (cytosol)
   Genes: BE86_RS17365 or WP_001160187.1 or BE86_RS14580
   MetaNetX MNXR69695

57. phosphatidylglycerol phosphate phosphatase (n-C16:0), EC 3.1.3.27
   H2O + Phosphatidylglycerophosphate (dihexadecanoyl, n-C16:0) => Phosphatidylglycerol (dihexadecanoyl, n-C16:0) + phosphate  (cytosol)
   Genes: (BE86_RS22255 or WP_000154044.1) or (WP_001256538.1 or BE86_RS17905)
   MetaNetX MNXR69683

58. Phosphatidylserine syntase (n-C16:0), EC 2.7.8.8
   CDP-1,2-dihexadecanoylglycerol + L-serine => CMP + H+ + phosphatidylserine (dihexadecanoyl, n-C16:0)  (cytosol)
   Genes: BE86_RS10825
   MetaNetX MNXR69815

59. Phosphatidylserine decarboxylase (n-C16:0), EC 4.1.1.65
   H+ + phosphatidylserine (dihexadecanoyl, n-C16:0) => CO2 + phosphatidylethanolamine (dihexadecanoyl, n-C16:0)  (cytosol)
   Genes: BE86_RS02265
   MetaNetX MNXR69804

60. 1-hexadecanoyl-sn-glycerol 3-phosphate O-acyltransferase (n-C16:0), EC 2.3.1.51
   1-hexadecanoyl-sn-glycerol 3-phosphate + Palmitoyl-ACP (n-C16:0ACP) => acyl carrier protein + 1,2-dihexadecanoyl-sn-glycerol 3-phosphate  (cytosol)
   Genes: BE86_RS08520 or WP_000965712.1
   MetaNetX MNXR81583

61. Lysophospholipase L1 (2-acylglycerophosphotidate, n-C16:0), EC 3.1.1.5
   1-hexadecanoyl-sn-glycerol 3-phosphate + H2O => Glycerol 3-phosphate + H+ + Hexadecanoate (n-C16:0)  (cytosol)
   Genes: BE86_RS04460 or WP_000487654.1
   MetaNetX MNXR69334

62. glycerol-3-phosphate acyltransferase (C16:1), EC 2.3.1.15
   Glycerol 3-phosphate + cis-hexadec-9-enoyl-[acyl-carrier protein] (n-C16:1) => 1-hexadec-9-enoyl-sn-glycerol 3-phosphate + acyl carrier protein  (cytosol)
   Genes: (BE86_RS03265 or WP_001272796.1) or (BE86_RS08345 and BE86_RS18880)
   MetaNetX MNXR82925

63. 1-hexadec-7-enoyl-sn-glycerol 3-phosphate O-acyltransferase (n-C16:1), EC 2.3.1.51
   1-hexadec-9-enoyl-sn-glycerol 3-phosphate + cis-hexadec-9-enoyl-[acyl-carrier protein] (n-C16:1) => acyl carrier protein + 1,2-dihexadec-9-enoyl-sn-glycerol 3-phosphate  (cytosol)
   Genes: BE86_RS08520 or WP_000965712.1
   MetaNetX MNXR81585

64. CDP-diacylglycerol synthetase (n-C16:1), EC 2.7.7.41
   CTP + H+ + 1,2-dihexadec-9-enoyl-sn-glycerol 3-phosphate => CDP-1,2-dihexadec-9-enoylglycerol + Diphosphate  (cytosol)
   Genes: BE86_RS23420 or BE86_RS17360 or WP_000922446.1
   MetaNetX MNXR68652

65. CDP-Diacylglycerol pyrophostatase (n-C16:1), EC 3.6.1.26
   CDP-1,2-dihexadec-9-enoylglycerol + H2O => CMP + 2 H+ + 1,2-dihexadec-9-enoyl-sn-glycerol 3-phosphate  (cytosol)
   Genes: WP_000708998.1 or BE86_RS03965
   MetaNetX MNXR68493

66. Phosphatidylglycerol synthase (n-C16:1), EC 2.7.8.5
   CDP-1,2-dihexadec-9-enoylglycerol + Glycerol 3-phosphate => CMP + H+ + Phosphatidylglycerophosphate (dihexadec-9-enoyl, n-C16:1)  (cytosol)
   Genes: WP_001160187.1 or BE86_RS17365 or BE86_RS14580
   MetaNetX MNXR69697

67. phosphatidylglycerol phosphate phosphatase (n-C16:1), EC 3.1.3.27
   H2O + Phosphatidylglycerophosphate (dihexadec-9-enoyl, n-C16:1) => Phosphatidylglycerol (dihexadec-9-enoyl, n-C16:1) + phosphate  (cytosol)
   Genes: (WP_000154044.1 or BE86_RS22255) or (BE86_RS17905 or WP_001256538.1)
   MetaNetX MNXR69685

68. Phosphatidylserine syntase (n-C16:1), EC 2.7.8.8
   CDP-1,2-dihexadec-9-enoylglycerol + L-serine => CMP + H+ + phosphatidylserine (dihexadec-9-enoyl, n-C16:1)  (cytosol)
   Genes: BE86_RS10825
   MetaNetX MNXR69816

69. Phosphatidylserine decarboxylase (n-C16:1), EC 4.1.1.65
   H+ + phosphatidylserine (dihexadec-9-enoyl, n-C16:1) => CO2 + phosphatidylethanolamine (dihexadec-9enoyl, n-C16:1)  (cytosol)
   Genes: BE86_RS02265
   MetaNetX MNXR84036

70. Lysophospholipase L1 (2-acylglycerophosphotidate, n-C16:1), EC 3.1.1.5
   1-hexadec-9-enoyl-sn-glycerol 3-phosphate + H2O => Glycerol 3-phosphate + H+ + Hexadecenoate (n-C16:1)  (cytosol)
   Genes: BE86_RS04460 or WP_000487654.1
   MetaNetX MNXR80380

71. glycerol-3-phosphate acyltransferase (C18:0), EC 2.3.1.15
   Glycerol 3-phosphate + Octadecanoyl-ACP (n-C18:0ACP) => 1-octadecanoyl-sn-glycerol 3-phosphate + acyl carrier protein  (cytosol)
   Genes: (BE86_RS03265 or WP_001272796.1) or (BE86_RS18880 and BE86_RS08345)
   MetaNetX MNXR82926

72. stearoyl-1-acylglycerol-3-phosphate O-acyltransferase, EC 2.3.1.51
   1-octadecanoyl-sn-glycerol 3-phosphate + Stearoyl-CoA (n-C18:0CoA) => CoA + 1,2-dioctadecanoyl-sn-glycerol 3-phosphate  (cytosol)
   Genes: WP_000965712.1 or BE86_RS08520
   MetaNetX MNXR94334

73. CDP-diacylglycerol synthetase (n-C18:0), EC 2.7.7.41
   CTP + H+ + 1,2-dioctadecanoyl-sn-glycerol 3-phosphate => CDP-1,2-dioctadecanoylglycerol + Diphosphate  (cytosol)
   Genes: WP_000922446.1 or BE86_RS17360 or BE86_RS23420
   MetaNetX MNXR82154

74. CDP-Diacylglycerol pyrophostatase (n-C18:0), EC 3.6.1.26
   CDP-1,2-dioctadecanoylglycerol + H2O => CMP + 2 H+ + 1,2-dioctadecanoyl-sn-glycerol 3-phosphate  (cytosol)
   Genes: WP_000708998.1 or BE86_RS03965
   MetaNetX MNXR81886

75. Phosphatidylglycerol synthase (n-C18:0), EC 2.7.8.5
   CDP-1,2-dioctadecanoylglycerol + Glycerol 3-phosphate => CMP + H+ + Phosphatidylglycerophosphate (dioctadecanoyl, n-C18:0)  (cytosol)
   Genes: BE86_RS17365 or WP_001160187.1 or BE86_RS14580
   MetaNetX MNXR69698

76. phosphatidylglycerol phosphate phosphatase (n-C18:0), EC 3.1.3.27
   H2O + Phosphatidylglycerophosphate (dioctadecanoyl, n-C18:0) => Phosphatidylglycerol (dioctadecanoyl, n-C18:0) + phosphate  (cytosol)
   Genes: (WP_000154044.1 or BE86_RS22255) or (WP_001256538.1 or BE86_RS17905)
   MetaNetX MNXR69686

77. Phosphatidylserine syntase (n-C18:0), EC 2.7.8.8
   CDP-1,2-dioctadecanoylglycerol + L-serine => CMP + H+ + phosphatidylserine (dioctadecanoyl, n-C18:0)  (cytosol)
   Genes: BE86_RS10825
   MetaNetX MNXR69817

78. Phosphatidylserine decarboxylase (n-C18:0), EC 4.1.1.65
   H+ + phosphatidylserine (dioctadecanoyl, n-C18:0) => CO2 + phosphatidylethanolamine (dioctadecanoyl, n-C18:0)  (cytosol)
   Genes: BE86_RS02265
   MetaNetX MNXR69806

79. 1-octadecanoyl-sn-glycerol 3-phosphate O-acyltransferase (n-C18:0), EC 2.3.1.51
   1-octadecanoyl-sn-glycerol 3-phosphate + Octadecanoyl-ACP (n-C18:0ACP) => acyl carrier protein + 1,2-dioctadecanoyl-sn-glycerol 3-phosphate  (cytosol)
   Genes: BE86_RS08520 or WP_000965712.1
   MetaNetX MNXR81586

80. Lysophospholipase L1 (2-acylglycerophosphotidate, n-C18:0), EC 3.1.1.5
   1-octadecanoyl-sn-glycerol 3-phosphate + H2O => Glycerol 3-phosphate + H+ + octadecanoate (n-C18:0)  (cytosol)
   Genes: WP_000487654.1 or BE86_RS04460
   MetaNetX MNXR69336

81. glycerol-3-phosphate acyltransferase (C18:1), EC 2.3.1.15
   Glycerol 3-phosphate + cis-octadec-11-enoyl-[acyl-carrier protein] (n-C18:1) => 1-octadec-11-enoyl-sn-glycerol 3-phosphate + acyl carrier protein  (cytosol)
   Genes: (WP_001272796.1 or BE86_RS03265) or (BE86_RS08345 and BE86_RS18880)
   MetaNetX MNXR82928

82. 1-octadec-7-enoyl-sn-glycerol 3-phosphate O-acyltransferase (n-C18:1), EC 2.3.1.51
   1-octadec-11-enoyl-sn-glycerol 3-phosphate + cis-octadec-11-enoyl-[acyl-carrier protein] (n-C18:1) => acyl carrier protein + 1,2-dioctadec-11-enoyl-sn-glycerol 3-phosphate  (cytosol)
   Genes: WP_000965712.1 or BE86_RS08520
   MetaNetX MNXR81588

83. CDP-diacylglycerol synthetase (n-C18:1), EC 2.7.7.41
   CTP + H+ + 1,2-dioctadec-11-enoyl-sn-glycerol 3-phosphate => CDP-1,2-dioctadec-11-enoylglycerol + Diphosphate  (cytosol)
   Genes: BE86_RS23420 or BE86_RS17360 or WP_000922446.1
   MetaNetX MNXR68654

84. CDP-Diacylglycerol pyrophostatase (n-C18:1), EC 3.6.1.26
   CDP-1,2-dioctadec-11-enoylglycerol + H2O => CMP + 2 H+ + 1,2-dioctadec-11-enoyl-sn-glycerol 3-phosphate  (cytosol)
   Genes: WP_000708998.1 or BE86_RS03965
   MetaNetX MNXR68495

85. Phosphatidylglycerol synthase (n-C18:1), EC 2.7.8.5
   CDP-1,2-dioctadec-11-enoylglycerol + Glycerol 3-phosphate => CMP + H+ + Phosphatidylglycerophosphate (dioctadec-11-enoyl, n-C18:1)  (cytosol)
   Genes: BE86_RS17365 or WP_001160187.1 or BE86_RS14580
   MetaNetX MNXR69699

86. phosphatidylglycerol phosphate phosphatase (n-C18:1), EC 3.1.3.27
   H2O + Phosphatidylglycerophosphate (dioctadec-11-enoyl, n-C18:1) => Phosphatidylglycerol (dioctadec-11-enoyl, n-C18:1) + phosphate  (cytosol)
   Genes: (WP_000154044.1 or BE86_RS22255) or (BE86_RS17905 or WP_001256538.1)
   MetaNetX MNXR69687

87. Phosphatidylserine syntase (n-C18:1), EC 2.7.8.8
   CDP-1,2-dioctadec-11-enoylglycerol + L-serine => CMP + H+ + phosphatidylserine (dioctadec-11-enoyl, n-C18:1)  (cytosol)
   Genes: BE86_RS10825
   MetaNetX MNXR69818

88. Phosphatidylserine decarboxylase (n-C18:1), EC 4.1.1.65
   H+ + phosphatidylserine (dioctadec-11-enoyl, n-C18:1) => CO2 + phosphatidylethanolamine (dioctadec-11-enoyl, n-C18:1)  (cytosol)
   Genes: BE86_RS02265
   MetaNetX MNXR69807

89. Lysophospholipase L1 (2-acylglycerophosphotidate, n-C18:1), EC 3.1.1.5
   1-octadec-11-enoyl-sn-glycerol 3-phosphate + H2O => Glycerol 3-phosphate + H+ + octadecenoate (n-C18:1)  (cytosol)
   Genes: BE86_RS04460 or WP_000487654.1
   MetaNetX MNXR69337

90. anteisopentadecanoyl-glycerol-3-phosphate O-acyltransferase, EC 2.3.1.15
   fa4coa,Anteiso-C15:0 CoA Anteisopentadecanoyl-CoA + Glycerol 3-phosphate + H+ => 1-anteisopentadecanoyl-sn-glycerol 3-phosphate (12-methyl-tetradecanoyl, anteiso-C15) + CoA  (cytosol)
   Genes: (BE86_RS03265 or WP_001272796.1) or (BE86_RS18880 and BE86_RS08345)
   MetaNetX MNXR28666

91. anteisopentadecanoyl-1-acylglycerol-3-phosphate O-acyltransferase, EC 2.3.1.51
   1-anteisopentadecanoyl-sn-glycerol 3-phosphate (12-methyl-tetradecanoyl, anteiso-C15) + fa4coa,Anteiso-C15:0 CoA Anteisopentadecanoyl-CoA => CoA + H+ + 1,2-dianteisopentadecanoyl-sn-glycerol 3-phosphate (12-methyl-tetradecanoyl, anteiso-C15)  (cytosol)
   Genes: BE86_RS08520 or WP_000965712.1
   MetaNetX MNXR28675

92. anteisopentadecanoyl-phosphatidate cytidylyltransferase, EC 2.7.7.41
   CTP + H+ + 1,2-dianteisopentadecanoyl-sn-glycerol 3-phosphate (12-methyl-tetradecanoyl, anteiso-C15) => CDP-1,2-dianteisopentadecanoylglycerol (12-methyl-tetradecanoyl, anteiso-C15) + Diphosphate  (cytosol)
   Genes: BE86_RS23420 or BE86_RS17360 or WP_000922446.1
   MetaNetX MNXR80505

93. anteisopentadecanoyl-CDPdiacylglycerolsn-glycerol-3-phosphate 3-phosphatidyltransferase, EC 2.7.8.5
   CDP-1,2-dianteisopentadecanoylglycerol (12-methyl-tetradecanoyl, anteiso-C15) + Glycerol 3-phosphate => CMP + H+ + Phosphatidylglycerophosphate (12-methyl-tetradecanoyl, anteiso-C15)  (cytosol)
   Genes: BE86_RS14580 or BE86_RS17365 or WP_001160187.1
   MetaNetX MNXR28720

94. anteisopentadecanoyl-Phosphatidylglycerophosphate phosphohydrolase, EC 3.1.3.27
   H2O + Phosphatidylglycerophosphate (12-methyl-tetradecanoyl, anteiso-C15) => Phosphatidylglycerol (12-methyl-tetradecanoyl, anteiso-C15) + phosphate  (cytosol)
   Genes: (WP_000154044.1 or BE86_RS22255) or (BE86_RS17905 or WP_001256538.1)
   MetaNetX MNXR28726

95. anteisopentadecanoyl-CDPdiacylglycerol-serine O-phosphatidyltransferase, EC 2.7.8.8
   CDP-1,2-dianteisopentadecanoylglycerol (12-methyl-tetradecanoyl, anteiso-C15) + L-serine => CMP + H+ + Phosphatidylserine (12-methyl-tetradecanoyl, anteiso-C15)  (cytosol)
   Genes: BE86_RS10825
   MetaNetX MNXR28687

96. anteisopentadecanoyl-phosphatidylserine decarboxylase, EC 4.1.1.65
   H+ + Phosphatidylserine (12-methyl-tetradecanoyl, anteiso-C15) => CO2 + Phosphatidylethanolamine (12-methyl-tetradecanoyl, anteiso-C15)  (cytosol)
   Genes: BE86_RS02265
   MetaNetX MNXR28693

97. anteisoheptadecanoyl-glycerol-3-phosphate O-acyltransferase, EC 2.3.1.15
   fa12coa,Anteiso-C17:0 CoA Anteisoheptadecanoyl-CoA + Glycerol 3-phosphate => 1-anteisoheptadecanoyl-sn-glycerol 3-phosphate (14-methyl-hexadecanoyl, anteiso-C17) + CoA  (cytosol)
   Genes: (BE86_RS03265 or WP_001272796.1) or (BE86_RS08345 and BE86_RS18880)
   MetaNetX MNXR28663

98. anteisoheptadecanoyl-1-acylglycerol-3-phosphate O-acyltransferase, EC 2.3.1.51
   1-anteisoheptadecanoyl-sn-glycerol 3-phosphate (14-methyl-hexadecanoyl, anteiso-C17) + fa12coa,Anteiso-C17:0 CoA Anteisoheptadecanoyl-CoA => CoA + 1,2-dianteisoheptadecanoyl-sn-glycerol 3-phosphate (14-methyl-hexadecanoyl, anteiso-C17)  (cytosol)
   Genes: WP_000965712.1 or BE86_RS08520
   MetaNetX MNXR28671

99. anteisoheptadecanoyl-phosphatidate cytidylyltransferase, EC 2.7.7.41
   CTP + H+ + 1,2-dianteisoheptadecanoyl-sn-glycerol 3-phosphate (14-methyl-hexadecanoyl, anteiso-C17) => CDP-1,2-dianteisoheptadecanoylglycerol (14-methyl-hexadecanoyl, anteiso-C17) + Diphosphate  (cytosol)
   Genes: BE86_RS23420 or WP_000922446.1 or BE86_RS17360
   MetaNetX MNXR80502

100. anteisoheptadecanoyl-CDPdiacylglycerolsn-glycerol-3-phosphate 3-phosphatidyltransferase, EC 2.7.8.5
   CDP-1,2-dianteisoheptadecanoylglycerol (14-methyl-hexadecanoyl, anteiso-C17) + Glycerol 3-phosphate => CMP + H+ + Phosphatidylglycerophosphate (14-methyl-hexadecanoyl, anteiso-C17)  (cytosol)
   Genes: WP_001160187.1 or BE86_RS17365 or BE86_RS14580
   MetaNetX MNXR28717

101. anteisoheptadecanoyl-Phosphatidylglycerophosphate phosphohydrolase, EC 3.1.3.27
   H2O + Phosphatidylglycerophosphate (14-methyl-hexadecanoyl, anteiso-C17) => Phosphatidylglycerol (14-methyl-hexadecanoyl, anteiso-C17) + phosphate  (cytosol)
   Genes: (BE86_RS22255 or WP_000154044.1) or (BE86_RS17905 or WP_001256538.1)
   MetaNetX MNXR28723

102. anteisoheptadecanoyl-CDPdiacylglycerol-serine O-phosphatidyltransferase, EC 2.7.8.8
   CDP-1,2-dianteisoheptadecanoylglycerol (14-methyl-hexadecanoyl, anteiso-C17) + L-serine => CMP + H+ + Phosphatidylserine (14-methyl-hexadecanoyl, anteiso-C17)  (cytosol)
   Genes: BE86_RS10825
   MetaNetX MNXR28684

103. anteisoheptadecanoyl-phosphatidylserine decarboxylase, EC 4.1.1.65
   H+ + Phosphatidylserine (14-methyl-hexadecanoyl, anteiso-C17) => CO2 + Phosphatidylethanolamine (14-methyl-hexadecanoyl, anteiso-C17)  (cytosol)
   Genes: BE86_RS02265
   MetaNetX MNXR28690